Transport, extracellular in Streptococcus agalactiae LMG 15081 (part 2 of 3)
Subsystem of AGORA2 Streptococcus agalactiae LMG 15081, a genome-scale metabolic model of Streptococcus agalactiae LMG 15081, version 2.01. It holds 466 reactions and 124 genes.

reaction | equation | compartment | EC | gene rule | PMID
diacetyl transport out via proton antiport | Diacetyl [cytosol] + H+ [extracellular space] => Diacetyl [extracellular space] + H+ [cytosol] | several | - | - | -
M-diaminopimelic acid ABC transport | meso-2,6-Diaminoheptanedioate [extracellular space] + ATP [cytosol] + H2O [cytosol] => meso-2,6-Diaminoheptanedioate [cytosol] + ADP [cytosol] + H+ [cytosol] + phosphate [cytosol] | several | - | - | -
Glucuronate transport in via proton symport Diclofenac Acyl Glucuronide | Diclofenac Acyl Glucuronide [extracellular space] + H+ [extracellular space] => Diclofenac Acyl Glucuronide [cytosol] + H+ [cytosol] | several | - | - | -
beta-glucuronidase reaction product export Diclofenac | Diclofenac [cytosol] => Diclofenac [extracellular space] | several | - | - | -
Glucuronate transport in via proton symport Di-N-Desethylamiodarone Glucuronide Conjugate (DDEA_Glc) | Di-N-Desethylamiodarone Glucuronide Conjugate (DDEA_Glc) [extracellular space] + H+ [extracellular space] => Di-N-Desethylamiodarone Glucuronide Conjugate (DDEA_Glc) [cytosol] + H+ [cytosol] | several | - | - | -
beta-glucuronidase reaction product export Di-N-Desethylamiodarone (DDEA) | Di-N-Desethylamiodarone (DDEA) [cytosol] => Di-N-Desethylamiodarone (DDEA) [extracellular space] | several | - | - | -
Glucuronate transport in via proton symport Desmethylastemozole Glucuronide | Desmethylastemozole Glucuronide [extracellular space] + H+ [extracellular space] => Desmethylastemozole Glucuronide [cytosol] + H+ [cytosol] | several | - | - | -
beta-glucuronidase reaction product export Desmethylastemizole | Desmethylastemizole [cytosol] => Desmethylastemizole [extracellular space] | several | - | - | -
Gemcitabine (2,2-difluorodeoxycytidine) Purine nucleoside ABC transporter | ATP [cytosol] + Gemcitabine [extracellular space] + H2O [cytosol] => ADP [cytosol] + Gemcitabine [cytosol] + H+ [cytosol] + phosphate [cytosol] | several | - | 1105272.3.671_23.peg or 1105272.3.677_22.peg or 1105272.3.678_23.peg or 1105272.3.679_24.peg or 1105272.3.680_25.peg | -
2,2-Difluorodeoxyuridine export | 2,2-Difluorodeoxyuridine [cytosol] => 2,2-Difluorodeoxyuridine [extracellular space] | several | - | 1105272.3.671_23.peg or 1105272.3.677_22.peg or 1105272.3.678_23.peg or 1105272.3.679_24.peg or 1105272.3.680_25.peg | -
Glucuronate transport in via proton symport Digoxin 16-Glucuronide | Digoxin 16-Glucuronide [extracellular space] + H+ [extracellular space] => Digoxin 16-Glucuronide [cytosol] + H+ [cytosol] | several | - | - | -
beta-glucuronidase reaction product export Digoxin | Digoxin [cytosol] => Digoxin [extracellular space] | several | - | - | -
Glucuronate transport in via proton symport Deleobuvir Glucuronide | Deleobuvir Glucuronide [extracellular space] + H+ [extracellular space] => Deleobuvir Glucuronide [cytosol] + H+ [cytosol] | several | - | - | -
beta-glucuronidase reaction product export Deleobuvir | Deleobuvir [cytosol] => Deleobuvir [extracellular space] | several | - | - | -
beta-glucuronidase reaction product export 5-O-Desmethyl Donepezil | 5-O-Desmethyl Donepezil [cytosol] => 5-O-Desmethyl Donepezil [extracellular space] | several | - | - | -
beta-glucuronidase reaction product export 6-O-Desmethyldonepezil | 6-O-Desmethyldonepezil [cytosol] => 6-O-Desmethyldonepezil [extracellular space] | several | - | - | -
Glucuronate transport in via proton symport Donepezil Metabolite M11 | Donepezil Metabolite M11 [extracellular space] + H+ [extracellular space] => Donepezil Metabolite M11 [cytosol] + H+ [cytosol] | several | - | - | -
Glucuronate transport in via proton symport Donepezil Metabolite M12 | Donepezil Metabolite M12 [extracellular space] + H+ [extracellular space] => Donepezil Metabolite M12 [cytosol] + H+ [cytosol] | several | - | - | -
Glucuronate transport in via proton symport Donepezil Metabolite M13 | Donepezil Metabolite M13 [extracellular space] + H+ [extracellular space] => Donepezil Metabolite M13 [cytosol] + H+ [cytosol] | several | - | - | -
Glucuronate transport in via proton symport Donepezil Metabolite M14 | Donepezil Metabolite M14 [extracellular space] + H+ [extracellular space] => Donepezil Metabolite M14 [cytosol] + H+ [cytosol] | several | - | - | -
beta-glucuronidase reaction product export Donepezil Metabolite M9 | Donepezil Metabolite M9 [cytosol] => Donepezil Metabolite M9 [extracellular space] | several | - | - | -
Glucuronate transport in via proton symport Etravarine Dihydroxylated Glucuronide | Etravarine Dihydroxylated Glucuronide [extracellular space] + H+ [extracellular space] => Etravarine Dihydroxylated Glucuronide [cytosol] + H+ [cytosol] | several | - | - | -
beta-glucuronidase reaction product export Etravarine Dihydroxylated (M4  M5  M6) | Etravarine Dihydroxylated (M4, M5, M6) [cytosol] => Etravarine Dihydroxylated (M4, M5, M6) [extracellular space] | several | - | - | -
Glucuronate transport in via proton symport Dihydroxyvoriconazole Glucuronide | Dihydroxyvoriconazole Glucuronide [extracellular space] + H+ [extracellular space] => Dihydroxyvoriconazole Glucuronide [cytosol] + H+ [cytosol] | several | - | - | -
beta-glucuronidase reaction product export Dihydroxyvoriconazole | Dihydroxyvoriconazole [cytosol] => Dihydroxyvoriconazole [extracellular space] | several | - | - | -
Deoxyribose transport via ABC system | ATP [cytosol] + 2-deoxy-D-ribose [extracellular space] + H2O [cytosol] => ADP [cytosol] + 2-deoxy-D-ribose [cytosol] + H+ [cytosol] + phosphate [cytosol] | several | - | SAG0081_RS116255 and SAG0081_RS116265 and SAG0081_RS116260 and SAG0081_RS116270 | -
Glucuronate transport in via proton symport Dextrorphan O-Glucuronide | Dextrorphan O-Glucuronide [extracellular space] + H+ [extracellular space] => Dextrorphan O-Glucuronide [cytosol] + H+ [cytosol] | several | - | - | -
beta-glucuronidase reaction product export Dextrorphan | Dextrorphan [cytosol] => Dextrorphan [extracellular space] | several | - | - | -
D-Lactate Transport via Proton Symport | H+ [extracellular space] + D-lactate [extracellular space] <=> H+ [cytosol] + D-lactate [cytosol] | several | - | - | -
Glucuronate transport in via proton symport Efavirenz Glucuronide | Efavirenz Glucuronide [extracellular space] + H+ [extracellular space] => Efavirenz Glucuronide [cytosol] + H+ [cytosol] | several | - | - | -
beta-glucuronidase reaction product export Efavirenz | Efavirenz [cytosol] => Efavirenz [extracellular space] | several | - | - | -
Glucuronate transport in via proton symport Eltrombopag Glucuronide (M2) | Eltrombopag Glucuronide (M2) [extracellular space] + H+ [extracellular space] => Eltrombopag Glucuronide (M2) [cytosol] + H+ [cytosol] | several | - | - | -
Glucuronate transport in via proton symport Eltrombopag M3 (Glucuronide Conjugate) | Eltrombopag M3 (Glucuronide Conjugate) [extracellular space] + H+ [extracellular space] => Eltrombopag M3 (Glucuronide Conjugate) [cytosol] + H+ [cytosol] | several | - | - | -
Glucuronate transport in via proton symport Eltrombopag M4 (Glucuronide Conjugate) | Eltrombopag M4 (Glucuronide Conjugate) [extracellular space] + H+ [extracellular space] => Eltrombopag M4 (Glucuronide Conjugate) [cytosol] + H+ [cytosol] | several | - | - | -
beta-glucuronidase reaction product export Eltrombopag | Eltrombopag [cytosol] => Eltrombopag [extracellular space] | several | - | - | -
beta-glucuronidase reaction product export estradiol | Estradiol c [cytosol] => Estradiol c [extracellular space] | several | - | - | -
beta-glucuronidase reaction product export estriol | Estriol c [cytosol] => Estriol c [extracellular space] | several | - | - | -
beta-glucuronidase reaction product export estrone | Estrone cytosol [cytosol] => Estrone cytosol [extracellular space] | several | - | - | -
ethanol reversible transport via proton symport | Ethanol [extracellular space] + H+ [extracellular space] <=> Ethanol [cytosol] + H+ [cytosol] | several | - | - | -
Glucuronate transport in via proton symport Ezetimibe Glucuronide | Ezetimibe Glucuronide [extracellular space] + H+ [extracellular space] => Ezetimibe Glucuronide [cytosol] + H+ [cytosol] | several | - | - | -
beta-glucuronidase reaction product export Ezetimibe | Ezetimibe [cytosol] => Ezetimibe [extracellular space] | several | - | - | -
iron (II) transport via ABC system | ATP [cytosol] + Fe2+ [extracellular space] + H2O [cytosol] => ADP [cytosol] + Fe2+ [cytosol] + H+ [cytosol] + phosphate [cytosol] | several | - | - | -
iron (III) transport via ABC system | ATP [cytosol] + Fe3+ [extracellular space] + H2O [cytosol] => ADP [cytosol] + Fe3+ [cytosol] + H+ [cytosol] + phosphate [cytosol] | several | 3.6.3.30 | - | -
Ferrichrome transport via ABC module | ATP [cytosol] + Ferrichrome [extracellular space] + H2O [cytosol] => ADP [cytosol] + Ferrichrome [cytosol] + H+ [cytosol] + phosphate [cytosol] | several | - | unknown genes and SAG0081_RS116900) or ((SAG0081_RS113200 or SAG0081_RS116890) and unknown genes | -
iron (III) dicitrate transport via ABC system | ATP [cytosol] + 2 Citrate [extracellular space] + Fe3+ [extracellular space] + H2O [cytosol] => ADP [cytosol] + 2 Citrate [cytosol] + Fe3+ [cytosol] + H+ [cytosol] + phosphate [cytosol] | several | - | SAG0081_RS116885 | -
formate transport via diffusion | Formate [extracellular space] <=> Formate [cytosol] | several | - | - | -
D-fructose transport via PEP:Pyr PTS | D-Fructose [extracellular space] + Phosphoenolpyruvate [cytosol] => D-Fructose 1-phosphate [cytosol] + Pyruvate [cytosol] | several | - | SAG0081_RS113450 and SAG0081_RS113450 and SAG0081_RS113450 and unknown gene and SAG0081_RS117635 | -
Glucuronate transport in via proton symport fluvstatin-glucuronide | fluvstatin-glucuronide [extracellular space] + H+ [extracellular space] => fluvstatin-glucuronide [cytosol] + H+ [cytosol] | several | - | - | -
Glucuronate transport in via proton symport des-isopropyl-dihydro-fluvastatin-tetranor-glucuronide | des-isopropyl-dihydro-fluvastatin-tetranor-glucuronide [extracellular space] + H+ [extracellular space] => des-isopropyl-dihydro-fluvastatin-tetranor-glucuronide [cytosol] + H+ [cytosol] | several | - | - | -
beta-glucuronidase reaction product export des-isopropyl-dihydro-fluvastatin-tetranor | des-isopropyl-dihydro-fluvastatin-tetranor [cytosol] => des-isopropyl-dihydro-fluvastatin-tetranor [extracellular space] | several | - | - | -
beta-glucuronidase reaction product export fluvastatin | fluvastatin [cytosol] => fluvastatin [extracellular space] | several | - | - | -
Galactitol transport via PEP:Pyr PTS | galactitol [extracellular space] + Phosphoenolpyruvate [cytosol] => Galactitol 1-phosphate [cytosol] + Pyruvate [cytosol] | several | - | unknown genes and SAG0081_RS110920 and SAG0081_RS117635 | -
D-galactose transport via ABC system | ATP [cytosol] + D-Galactose [extracellular space] + H2O [cytosol] => ADP [cytosol] + D-Galactose [cytosol] + H+ [cytosol] + phosphate [cytosol] | several | 3.6.3.17 | - | -
D-glucosamine transport via PEP:Pyr PTS | D-Glucosamine [extracellular space] + Phosphoenolpyruvate [cytosol] => D-Glucosamine 6-phosphate [cytosol] + Pyruvate [cytosol] | several | - | unknown gene and SAG0081_RS117635 | -
gbbtn[c] ABC transport | ATP [cytosol] + gamma-butyrobetaine [extracellular space] + H2O [cytosol] => ADP [cytosol] + gamma-butyrobetaine [cytosol] + H+ [cytosol] + phosphate [cytosol] | several | - | SAG0081_RS110880 and SAG0081_RS110885 and SAG0081_RS110880 | -
Glucuronate transport in via proton symport glucuronide-conjugate of 3-methoxy-acetaminophen | glucuronide-conjugate of 3-methoxy-acetaminophen [extracellular space] + H+ [extracellular space] => glucuronide-conjugate of 3-methoxy-acetaminophen [cytosol] + H+ [cytosol] | several | - | - | -
glucuronate transport in via proton symport | D-glucuronate [extracellular space] + H+ [extracellular space] <=> D-glucuronate [cytosol] + H+ [cytosol] | several | - | - | -
D-glucose transport via ABC system | ATP [cytosol] + D-glucose [extracellular space] + H2O [cytosol] => ADP [cytosol] + D-glucose [cytosol] + H+ [cytosol] + phosphate [cytosol] | several | 3.6.3.17 | SAG0081_RS111250 | -
D-glucose transport via PEP:Pyr PTS | D-glucose [extracellular space] + Phosphoenolpyruvate [cytosol] => D-Glucose 6-phosphate [cytosol] + Pyruvate [cytosol] | several | - | unknown genes and SAG0081_RS117635) or (SAG0081_RS111410 and SAG0081_RS111410) | -
L-glutamine transport via ABC system | ATP [cytosol] + L-glutamine [extracellular space] + H2O [cytosol] => ADP [cytosol] + L-glutamine [cytosol] + H+ [cytosol] + phosphate [cytosol] | several | 3.6.3.21 | 1105272.3.1567_24.peg | -
Glucuronate transport in via proton symport Galantamine Glucuronide | Galantamine Glucuronide [extracellular space] + H+ [extracellular space] => Galantamine Glucuronide [cytosol] + H+ [cytosol] | several | - | - | -
beta-glucuronidase reaction product export Galantamine | Galantamine [cytosol] => Galantamine [extracellular space] | several | - | - | -
L-glutamate transport via proton symport, reversible | L-glutamate [extracellular space] + H+ [extracellular space] <=> L-glutamate [cytosol] + H+ [cytosol] | several | - | - | -
Glycyl-L-asparagine transport via ABC system | ATP [cytosol] + Glycyl-L-asparagine [extracellular space] + H2O [cytosol] => ADP [cytosol] + Glycyl-L-asparagine [cytosol] + H+ [cytosol] + phosphate [cytosol] | several | - | SAG0081_RS116095 or (SAG0081_RS116105 or SAG0081_RS112680) or (SAG0081_RS112685 or SAG0081_RS116100) or SAG0081_RS116115 | -
Glycyl-L-aspartate transport via ABC system | ATP [cytosol] + Glycyl-L-aspartate [extracellular space] + H2O [cytosol] => ADP [cytosol] + Glycyl-L-aspartate [cytosol] + H+ [cytosol] + phosphate [cytosol] | several | - | SAG0081_RS116095 or (SAG0081_RS116105 or SAG0081_RS112680) or (SAG0081_RS112685 or SAG0081_RS116100) or SAG0081_RS116115 | -
Glycine betaine transport via ABC system | ATP [cytosol] + glycine betaine [extracellular space] + H2O [cytosol] => ADP [cytosol] + glycine betaine [cytosol] + H+ [cytosol] + phosphate [cytosol] | several | - | (SAG0081_RS110885 and SAG0081_RS110880 and SAG0081_RS110880) or SAG0081_RS115775 or SAG0081_RS0110455 or SAG0081_RS110885 | -
Gly-Cys ABC transporter | ATP [cytosol] + Gly-Cys [extracellular space] + H2O [cytosol] => ADP [cytosol] + Gly-Cys [cytosol] + H+ [cytosol] + phosphate [cytosol] | several | - | SAG0081_RS116095 or (SAG0081_RS112680 or SAG0081_RS116105) or (SAG0081_RS112685 or SAG0081_RS116100) or SAG0081_RS116115 | -
Glycerol Transport via Channel | Glycerol [cytosol] <=> Glycerol [extracellular space] | several | - | SAG0081_RS112080 or SAG0081_RS114640 | -
Glycyl-L-glutamine transport via ABC system | ATP [cytosol] + Glycyl-L-glutamine [extracellular space] + H2O [cytosol] => ADP [cytosol] + Glycyl-L-glutamine [cytosol] + H+ [cytosol] + phosphate [cytosol] | several | - | SAG0081_RS116095 or (SAG0081_RS112680 or SAG0081_RS116105) or (SAG0081_RS116100 or SAG0081_RS112685) or SAG0081_RS116115 | -
Glycyl-L-glutamate transport via ABC system | ATP [cytosol] + Glycyl-L-glutamate [extracellular space] + H2O [cytosol] => ADP [cytosol] + Glycyl-L-glutamate [cytosol] + H+ [cytosol] + phosphate [cytosol] | several | - | SAG0081_RS116095 or (SAG0081_RS112680 or SAG0081_RS116105) or (SAG0081_RS112685 or SAG0081_RS116100) or SAG0081_RS116115 | -
Transport of Glycylleucine by the Apical Pept1 Amino Acid Transporters | Glycylleucine [extracellular space] + H+ [extracellular space] => Glycylleucine [cytosol] + H+ [cytosol] | several | - | SAG0081_RS116095 or (SAG0081_RS112680 or SAG0081_RS116105) or (SAG0081_RS116100 or SAG0081_RS112685) or SAG0081_RS116115 | -
Glycyl-L-methionine transport via ABC system | ATP [cytosol] + Glycyl-L-methionine [extracellular space] + H2O [cytosol] => ADP [cytosol] + Glycyl-L-methionine [cytosol] + H+ [cytosol] + phosphate [cytosol] | several | - | SAG0081_RS116095 or (SAG0081_RS112680 or SAG0081_RS116105) or (SAG0081_RS116100 or SAG0081_RS112685) or SAG0081_RS116115 | -
Glycyl-L-phenylalanine transport via ABC system | ATP [cytosol] + Glycylphenylalanine [extracellular space] + H2O [cytosol] => ADP [cytosol] + Glycylphenylalanine [cytosol] + H+ [cytosol] + phosphate [cytosol] | several | - | SAG0081_RS116095 or (SAG0081_RS116105 or SAG0081_RS112680) or (SAG0081_RS112685 or SAG0081_RS116100) or SAG0081_RS116115 | -
Glycyl-L-proline transport via ABC system | ATP [cytosol] + Glycylproline [extracellular space] + H2O [cytosol] => ADP [cytosol] + Glycylproline [cytosol] + H+ [cytosol] + phosphate [cytosol] | several | - | SAG0081_RS116095 or (SAG0081_RS116105 or SAG0081_RS112680) or (SAG0081_RS112685 or SAG0081_RS116100) or SAG0081_RS116115 | -
Glycyl-L-tyrosine transport via ABC system | ATP [cytosol] + Glycyl-L-tyrosine [extracellular space] + H2O [cytosol] => ADP [cytosol] + Glycyl-L-tyrosine [cytosol] + H+ [cytosol] + phosphate [cytosol] | several | - | SAG0081_RS116095 or (SAG0081_RS116105 or SAG0081_RS112680) or (SAG0081_RS116100 or SAG0081_RS112685) or SAG0081_RS116115 | -
Glucuronate transport in via proton symport Gemfibrozil 1-O-Beta-Glucuronide | Gemfibrozil 1-O-Beta-Glucuronide [extracellular space] + H+ [extracellular space] => Gemfibrozil 1-O-Beta-Glucuronide [cytosol] + H+ [cytosol] | several | - | - | -
Glucuronate transport in via proton symport M3 Glucuronide | M3 Glucuronide [extracellular space] + H+ [extracellular space] => M3 Glucuronide [cytosol] + H+ [cytosol] | several | - | - | -
beta-glucuronidase reaction product export Gemfibrozil M3 (Benzoic Acid Metabolite) | Gemfibrozil M3 (Benzoic Acid Metabolite) [cytosol] => Gemfibrozil M3 (Benzoic Acid Metabolite) [extracellular space] | several | - | - | -
Glucuronate transport in via proton symport M2 Glucuronide | M2 Glucuronide [extracellular space] + H+ [extracellular space] => M2 Glucuronide [cytosol] + H+ [cytosol] | several | - | - | -
beta-glucuronidase reaction product export Gemfibrozil M2 (Benzyl Alcohol Metabolite) | Gemfibrozil M2 (Benzyl Alcohol Metabolite) [cytosol] => Gemfibrozil M2 (Benzyl Alcohol Metabolite) [extracellular space] | several | - | - | -
Glucuronate transport in via proton symport M1 Glucuronide | M1 Glucuronide [extracellular space] + H+ [extracellular space] => M1 Glucuronide [cytosol] + H+ [cytosol] | several | - | - | -
beta-glucuronidase reaction product export Gemfibrozil M1 (4-Ring Hydroxylated Metabolite) | Gemfibrozil M1 (4-Ring Hydroxylated Metabolite) [cytosol] => Gemfibrozil M1 (4-Ring Hydroxylated Metabolite) [extracellular space] | several | - | - | -
beta-glucuronidase reaction product export Gemfibrozil | Gemfibrozil [cytosol] => Gemfibrozil [extracellular space] | several | - | - | -
Glucuronate transport in via proton symport glucuronide-thiomethyl-acetaminophen conjugate | glucuronide-thiomethyl-acetaminophen conjugate [extracellular space] + H+ [extracellular space] => glucuronide-thiomethyl-acetaminophen conjugate [cytosol] + H+ [cytosol] | several | - | - | -
H2O Transport via Diffusion | H2O [extracellular space] <=> H2O [cytosol] | several | - | - | -
Heme transport via ABC system | ATP [cytosol] + H2O [cytosol] + Protoheme [extracellular space] => ADP [cytosol] + H+ [cytosol] + Protoheme [cytosol] + phosphate [cytosol] | several | 3.6.3.41 | - | -
Transport of L-Histidine by Y+ Transporter | L-histidine [cytosol] <=> L-histidine [extracellular space] | several | - | 1105272.3.1580_16.peg | -
Hydroxymethylpyrimidine transport via ABC | 4-Amino-5-hydroxymethyl-2-methylpyrimidine [extracellular space] + ATP [cytosol] + H2O [cytosol] => 4-Amino-5-hydroxymethyl-2-methylpyrimidine [cytosol] + ADP [cytosol] + H+ [cytosol] + phosphate [cytosol] | several | - | 1105272.3.587_26.peg or 1105272.3.588_29.peg or 1105272.3.589_28.peg | -
Glucuronate transport in via proton symport Hesperetin 3 7-Diglucuronide | H+ [extracellular space] + Hesperetin 3,7-Diglucuronide [extracellular space] => H+ [cytosol] + Hesperetin 3,7-Diglucuronide [cytosol] | several | - | - | -
Glucuronate transport in via proton symport Hesperetin 3-O-Glucuronide 7-Sulfate | H+ [extracellular space] + Hesperetin 3-O-Glucuronide 7-Sulfate [extracellular space] => H+ [cytosol] + Hesperetin 3-O-Glucuronide 7-Sulfate [cytosol] | several | - | - | -
beta-glucuronidase reaction product export Hesperetin 3-O-Sulfate | Hesperetin 3-O-Sulfate [cytosol] => Hesperetin 3-O-Sulfate [extracellular space] | several | - | - | -
Glucuronate transport in via proton symport Hesperetin 7-O-Glucuronide 3-Sulfate | H+ [extracellular space] + Hesperetin 7-O-Glucuronide 3-Sulfate [extracellular space] => H+ [cytosol] + Hesperetin 7-O-Glucuronide 3-Sulfate [cytosol] | several | - | - | -
beta-glucuronidase reaction product export Hesperetin 7-O-Sulfate | Hesperetin 7-O-Sulfate [cytosol] => Hesperetin 7-O-Sulfate [extracellular space] | several | - | - | -
beta-glucuronidase reaction product export Hesperetin | Hesperetin [cytosol] => Hesperetin [extracellular space] | several | - | - | -
Glucuronate transport in via proton symport ibuprofen acyl glucuronide | H+ [extracellular space] + ibuprofen acyl glucuronide [extracellular space] => H+ [cytosol] + ibuprofen acyl glucuronide [cytosol] | several | - | - | -
beta-glucuronidase reaction product export ibuprofen-S | ibuprofen-S [cytosol] => ibuprofen-S [extracellular space] | several | - | - | -
L-isoleucine transport via ABC system | ATP [cytosol] + H2O [cytosol] + L-isoleucine [extracellular space] => ADP [cytosol] + H+ [cytosol] + L-isoleucine [cytosol] + phosphate [cytosol] | several | - | 1105272.3.1664_24.peg or 1105272.3.1665_25.peg or 1105272.3.1666_26.peg or 1105272.3.1667_23.peg or 1105272.3.1668_22.peg | -
Transport of L-Isoleucine  via Diffusion | L-isoleucine [extracellular space] <=> L-isoleucine [cytosol] | several | - | 1105272.3.268_29.peg | -
L isoleucine transport in via proton symport | H+ [extracellular space] + L-isoleucine [extracellular space] => H+ [cytosol] + L-isoleucine [cytosol] | several | - | SAG0081_RS112515 or SAG0081_RS112150 | -
Transport of L-Isoleucine  via Sodium Symport | L-isoleucine [extracellular space] + Sodium [extracellular space] => L-isoleucine [cytosol] + Sodium [cytosol] | several | - | 1105272.3.1719_27.peg | -
Glucuronate transport in via proton symport Indomethacin Glucuronide | H+ [extracellular space] + Indomethacin Glucuronide [extracellular space] => H+ [cytosol] + Indomethacin Glucuronide [cytosol] | several | - | - | -
beta-glucuronidase reaction product export Indomethacin | Indomethacin [cytosol] => Indomethacin [extracellular space] | several | - | - | -
Glucuronate transport in via proton symport Indanyl Glucuronide M1 | H+ [extracellular space] + Indanyl Glucuronide M1 [extracellular space] => H+ [cytosol] + Indanyl Glucuronide M1 [cytosol] | several | - | - | -
beta-glucuronidase reaction product export Indinavir | Indinavir [cytosol] => Indinavir [extracellular space] | several | - | - | -
Glucuronate transport in via proton symport Isosorbide 5-Mononitrate 2-Beta-D-Glucuronide | H+ [extracellular space] + Isosorbide 5-Mononitrate 2-Beta-D-Glucuronide [extracellular space] => H+ [cytosol] + Isosorbide 5-Mononitrate 2-Beta-D-Glucuronide [cytosol] | several | - | - | -
beta-glucuronidase reaction product export Isosorbide 5-Mononitrate | Isosorbide 5-Mononitrate [cytosol] => Isosorbide 5-Mononitrate [extracellular space] | several | - | - | -
Glucuronate transport in via proton symport Ketoprofen Glucuronide | H+ [extracellular space] + Ketoprofen Glucuronide [extracellular space] => H+ [cytosol] + Ketoprofen Glucuronide [cytosol] | several | - | - | -
beta-glucuronidase reaction product export Ketoprofen (2-(3-Benzoylphenyl)Propionic Acid) | Ketoprofen (2-(3-Benzoylphenyl)Propionic Acid) [cytosol] => Ketoprofen (2-(3-Benzoylphenyl)Propionic Acid) [extracellular space] | several | - | - | -
Lactose transport via PEP:Pyr PTS | Lactose [extracellular space] + Phosphoenolpyruvate [cytosol] => Lactose 6-phosphate [cytosol] + Pyruvate [cytosol] | several | 2.8.3.1 | SAG0081_RS113870 or SAG0081_RS113865 or SAG0081_RS113870 | -
L-leucine transport via ABC system | ATP [cytosol] + H2O [cytosol] + L-leucine [extracellular space] => ADP [cytosol] + H+ [cytosol] + L-leucine [cytosol] + phosphate [cytosol] | several | - | 1105272.3.1664_24.peg or 1105272.3.1665_25.peg or 1105272.3.1666_26.peg or 1105272.3.1667_23.peg or 1105272.3.1668_22.peg | -
L-leucine reversible transport via proton symport | H+ [extracellular space] + L-leucine [extracellular space] <=> H+ [cytosol] + L-leucine [cytosol] | several | - | SAG0081_RS112515 or SAG0081_RS112150 | -
Transport of L-Leucine via Sodium Symport | L-leucine [extracellular space] + Sodium [extracellular space] => L-leucine [cytosol] + Sodium [cytosol] | several | - | 1105272.3.1719_27.peg | -
beta-glucuronidase reaction product export Losartan-E3174/ losartan-M6 | Losartan-E3174/ losartan-M6 [cytosol] => Losartan-E3174/ losartan-M6 [extracellular space] | several | - | - | -
Glucuronate transport in via proton symport Losartan-N1-glucuronide | H+ [extracellular space] + Losartan-N1-glucuronide [extracellular space] => H+ [cytosol] + Losartan-N1-glucuronide [cytosol] | several | - | - | -
Glucuronate transport in via proton symport Losartan-M4 (glucuronide derivative) | H+ [extracellular space] + Losartan-M4 (glucuronide derivative) [extracellular space] => H+ [cytosol] + Losartan-M4 (glucuronide derivative) [cytosol] | several | - | - | -
Glucuronate transport in via proton symport Losartan-N2-glucuronide / Losartan-M7 | H+ [extracellular space] + Losartan-N2-glucuronide / Losartan-M7 [extracellular space] => H+ [cytosol] + Losartan-N2-glucuronide / Losartan-M7 [cytosol] | several | - | - | -
beta-glucuronidase reaction product export Losartan | Losartan [cytosol] => Losartan [extracellular space] | several | - | - | -
L-lysine reversible transport via proton symport | H+ [extracellular space] + L-lysine [extracellular space] <=> H+ [cytosol] + L-lysine [cytosol] | several | - | 1105272.3.882_25.peg | -
L-Lactate Reversible Transport via Proton Symport | H+ [extracellular space] + L-lactate [extracellular space] <=> H+ [cytosol] + L-lactate [cytosol] | several | - | - | -
maltohexaose transport via ABC system | ATP [cytosol] + H2O [cytosol] + Maltohexaose [extracellular space] => ADP [cytosol] + H+ [cytosol] + Maltohexaose [cytosol] + phosphate [cytosol] | several | - | SAG0081_RS113005 or SAG0081_RS113000 or SAG0081_RS113010 | -
Maltotriose transport via ABC system | ATP [cytosol] + H2O [cytosol] + maltotriose [extracellular space] => ADP [cytosol] + H+ [cytosol] + maltotriose [cytosol] + phosphate [cytosol] | several | 3.6.3 | unknown gene and SAG0081_RS113005 and SAG0081_RS113010 and SAG0081_RS113000 | -
maltose transport via ABC system | ATP [cytosol] + H2O [cytosol] + Maltose [extracellular space] => ADP [cytosol] + H+ [cytosol] + Maltose [cytosol] + phosphate [cytosol] | several | 3.6.3.19 | SAG0081_RS111250 or (SAG0081_RS113010 and SAG0081_RS113000 and SAG0081_RS113005) | -
maltose transport via PEP:Pyr PTS | Maltose [extracellular space] + Phosphoenolpyruvate [cytosol] => Maltose 6-phosphate [cytosol] + Pyruvate [cytosol] | several | - | unknown gene and SAG0081_RS111410 and SAG0081_RS111410 and SAG0081_RS117635 | -
D-mannose transport via PEP:Pyr PTS | D-Mannose [extracellular space] + Phosphoenolpyruvate [cytosol] => D-Mannose 6-phosphate [cytosol] + Pyruvate [cytosol] | several | - | (SAG0081_RS111360 or SAG0081_RS119505) or (SAG0081_RS117635 and SAG0081_RS119510 and SAG0081_RS119515 and unknown gene and SAG0081_RS119515) | -
Glucuronate transport in via proton symport Midazolam-glucuronide | H+ [extracellular space] + Midazolam-Glucuronide [extracellular space] => H+ [cytosol] + Midazolam-Glucuronide [cytosol] | several | - | - | -
Glucuronate transport in via proton symport Midazolam Glucuronide | H+ [extracellular space] + Midazolam Glucuronide [extracellular space] => H+ [cytosol] + Midazolam Glucuronide [cytosol] | several | - | - | -
beta-glucuronidase reaction product export Midazolam | Midazolam [cytosol] => Midazolam [extracellular space] | several | - | - | -
L-methionyl-L-alanine transport via ABC system | ATP [cytosol] + H2O [cytosol] + L-methionyl-L-alanine [extracellular space] => ADP [cytosol] + H+ [cytosol] + L-methionyl-L-alanine [cytosol] + phosphate [cytosol] | several | - | SAG0081_RS116095 or (SAG0081_RS112680 or SAG0081_RS116105) or (SAG0081_RS112685 or SAG0081_RS116100) or SAG0081_RS116115 | -
D-methionine transport via ABC system | ATP [cytosol] + H2O [cytosol] + D-Methionine [extracellular space] => ADP [cytosol] + H+ [cytosol] + D-Methionine [cytosol] + phosphate [cytosol] | several | - | (SAG0081_RS117850 or SAG0081_RS112140) and (SAG0081_RS117845 or SAG0081_RS117070 or SAG0081_RS112125) and unknown gene | -
L-methionine S-oxide transport via ABC system | ATP [cytosol] + H2O [cytosol] + L-Methionine Sulfoxide [extracellular space] => ADP [cytosol] + H+ [cytosol] + L-Methionine Sulfoxide [cytosol] + phosphate [cytosol] | several | - | unknown gene and (SAG0081_RS117845 or SAG0081_RS112125 or SAG0081_RS117070) and (SAG0081_RS112140 or SAG0081_RS117850) | -
L-methionine R-oxide transport via ABC system | ATP [cytosol] + H2O [cytosol] + L-methionine-R-sulfoxide [extracellular space] => ADP [cytosol] + H+ [cytosol] + L-methionine-R-sulfoxide [cytosol] + phosphate [cytosol] | several | - | (SAG0081_RS112140 or SAG0081_RS117850) and unknown gene and (SAG0081_RS112125 or SAG0081_RS117070 or SAG0081_RS117845) | -
L-methionine transport via ABC system | ATP [cytosol] + H2O [cytosol] + L-methionine [extracellular space] => ADP [cytosol] + H+ [cytosol] + L-methionine [cytosol] + phosphate [cytosol] | several | - | 1105272.3.1021_23.peg or 1105272.3.1202_23.peg or 1105272.3.1715_28.peg or 1105272.3.1716_27.peg or 1105272.3.1717_26.peg or 1105272.3.693_25.peg | -
Glucuronate transport in via proton symport Misonidazole Glucuronide | H+ [extracellular space] + Misonidazole Glucuronide [extracellular space] => H+ [cytosol] + Misonidazole Glucuronide [cytosol] | several | - | - | -
beta-glucuronidase reaction product export Misonidazole | Misonidazole [cytosol] => Misonidazole [extracellular space] | several | - | - | -
Menaquinone secretion (menaquinone 7) | Menaquinone 7 [extracellular space] => Menaquinone 7 [cytosol] | several | - | - | -
mannitol transport via PEP:Pyr PTS | D-Mannitol [extracellular space] + Phosphoenolpyruvate [cytosol] => D-Mannitol 1-phosphate [cytosol] + Pyruvate [cytosol] | several | - | unknown genes and SAG0081_RS117635 | -
manganese transport via ABC system | ATP [cytosol] + H2O [cytosol] + Mn2+ [extracellular space] => ADP [cytosol] + H+ [cytosol] + Mn2+ [cytosol] + phosphate [cytosol] | several | 3.6.3.35 | SAG0081_RS112615 and unknown gene and SAG0081_RS112620 and SAG0081_RS112610 | -
manganese transport in via proton symport | H+ [extracellular space] + Mn2+ [extracellular space] => H+ [cytosol] + Mn2+ [cytosol] | several | - | SAG0081_RS117995 or SAG0081_RS118990 | -
Glucuronate transport in via proton symport Morphine 3-Glucuronide | H+ [extracellular space] + Morphine 3-Glucuronide [extracellular space] => H+ [cytosol] + Morphine 3-Glucuronide [cytosol] | several | - | - | -
Glucuronate transport in via proton symport Morphine 6-Glucuronide | H+ [extracellular space] + Morphine 6-Glucuronide [extracellular space] => H+ [cytosol] + Morphine 6-Glucuronide [cytosol] | several | - | - | -
beta-glucuronidase reaction product export Morphine | Morphine [cytosol] => Morphine [extracellular space] | several | - | - | -
Glucuronate transport in via proton symport Metronidazole Beta-D-Glucuronide | H+ [extracellular space] + Metronidazole Beta-D-Glucuronide [extracellular space] => H+ [cytosol] + Metronidazole Beta-D-Glucuronide [cytosol] | several | - | - | -
beta-glucuronidase reaction product export Metronidazole | Metronidazole [cytosol] => Metronidazole [extracellular space] | several | - | - | -
Nicotinic acid transport in via ABC transporter | ATP [cytosol] + H2O [cytosol] + Nicotinate [extracellular space] => ADP [cytosol] + H+ [cytosol] + Nicotinate [cytosol] + phosphate [cytosol] | several | - | 1105272.3.1687.peg | -
Sodium Proton Antiporter (H:Na Is 1:1) | H+ [extracellular space] + Sodium [cytosol] <=> H+ [cytosol] + Sodium [extracellular space] | several | - | SAG0081_RS111075 or (unknown gene and SAG0081_RS111075) | -
Transport of Ammonium ion | Ammonium [extracellular space] <=> Ammonium [cytosol] | several | 3.2.1.18 | - | -
Glucuronate transport in via proton symport Nisoldipine (M5) Glucuronide | H+ [extracellular space] + Nisoldipine (M5) Glucuronide [extracellular space] => H+ [cytosol] + Nisoldipine (M5) Glucuronide [cytosol] | several | - | - | -
beta-glucuronidase reaction product export Nisoldipine (M5) | Nisoldipine (M5) [cytosol] => Nisoldipine (M5) [extracellular space] | several | - | - | -
Glucuronate transport in via proton symport Norverapamil Glucuronide | H+ [extracellular space] + Norverapamil Glucuronide [extracellular space] => H+ [cytosol] + Norverapamil Glucuronide [cytosol] | several | - | - | -
beta-glucuronidase reaction product export Norverapamil | Norverapamil [cytosol] => Norverapamil [extracellular space] | several | - | - | -
Glucuronate transport in via proton symport N-Hydroxylated Phenacetin Glucuronide | N-Hydroxylated Phenacetin Glucuronide [extracellular space] + H+ [extracellular space] => N-Hydroxylated Phenacetin Glucuronide [cytosol] + H+ [cytosol] | several | - | - | -